Mannheimia_succiniciproducens_MBEL55E_SEED_model (yw595/SEED): Folate Biosynthesis
Organism: [Mannheimia] succiniciproducens MBEL55E
19 reactions and 14 genes.

1. chorismate:L-glutamine aminotransferase (rxn01257), EC 2.6.1.85
   L-Glutamine + Chorismate ⇌ L-Glutamate + ADC  (cytosol)
   Genes: (peg.1082) or (peg.2066 and peg.2067)

2. Tetrahydrofolate:L-glutamate gamma-ligase (ADP-forming) (rxn00689), EC 6.3.2.17
   ATP + L-Glutamate + Tetrahydrofolate → ADP + Phosphate + H+ + THF-L-glutamate  (cytosol)
   Genes: peg.1103

3. 7,8-dihydropteroate:L-glutamate ligase (ADP-forming) (rxn01603), EC 6.3.2.17
   ATP + L-Glutamate + Dihydropteroate → ADP + Phosphate + H+ + Dihydrofolate  (cytosol)
   Genes: peg.1103

4. 5,6,7,8-Tetrahydrofolate:NADP+ oxidoreductase (rxn00686), EC 1.5.1.3
   NADP + Tetrahydrofolate ⇌ NADPH + H+ + Dihydrofolate  (cytosol)
   Genes: peg.1746

5. Dihydrofolate:NADP+ oxidoreductase (rxn01602), EC 1.5.1.3
   NADP + Dihydrofolate ⇌ NADPH + H+ + Folate  (cytosol)
   Genes: peg.1746

6. 4-amino-4-deoxychorismate pyruvate-lyase (rxn03841), EC 4.1.3.38
   ADC → Pyruvate + H+ + ABEE  (cytosol)
   Genes: peg.2064

7. 2-Amino-4-hydroxy-6-hydroxymethyl-7,8-dihydropteridine:4- (rxn02200), EC 2.5.1.15
   ABEE + 6-hydroxymethyl dihydropterin ⇌ H2O + Dihydropteroate  (cytosol)
   Genes: peg.906

8. 2-Amino-4-hydroxy-6-hydroxymethyl-7,8-dihydropteridine- (rxn02201), EC 2.5.1.15
   ABEE + 2-Amino-4-hydroxy-6-hydroxymethyl-7-8-dihydropteridinediphosphate → PPi + Dihydropteroate  (cytosol)
   Genes: peg.906

9. 2'-Deoxyinosine-5'-triphosphate pyrophosphohydrolase (rxn02518), EC 3.6.1.19
   H2O + dITP → PPi + dIMP  (cytosol)
   Genes: peg.336

10. Uridine triphosphate pyrophosphohydrolase (rxn00463), EC 3.6.1.8
   H2O + UTP → PPi + UMP  (cytosol)
   Genes: peg.336

11. dUTP nucleotidohydrolase (rxn01519), EC 3.6.1.23
   H2O + dUTP → PPi + dUMP  (cytosol)
   Genes: (peg.1823) or (peg.336)

12. 2-Amino-4-hydroxy-6-(D-erythro-1,2,3-trihydroxypropyl)-7,8- (rxn02504), EC 4.1.2.25
   Dihydroneopterin ⇌ Glycolaldehyde + 6-hydroxymethyl dihydropterin  (cytosol)
   Genes: peg.1713

13. ATP:2-amino-4-hydroxy-6-hydroxymethyl-7,8-dihydropteridine (rxn02503), EC 2.7.6.3
   ATP + 6-hydroxymethyl dihydropterin ⇌ AMP + 2-Amino-4-hydroxy-6-hydroxymethyl-7-8-dihydropteridinediphosphate  (cytosol)
   Genes: peg.868

14. 2'-Deoxyguanosine 5'-triphosphate pyrophosphohydrolase (rxn01351), EC 3.6.1.19
   H2O + dGTP → PPi + dGMP  (cytosol)
   Genes: peg.336

15. 5,10-Methylenetetrahydrofolate:glycine hydroxymethyltransferase (rxn00692), EC 2.1.2.1
   H2O + Glycine + 5-10-Methylenetetrahydrofolate ⇌ L-Serine + Tetrahydrofolate  (cytosol)
   Genes: peg.1215

16. XTP pyrophosphohydrolase (rxn01962), EC 3.6.1.19
   H2O + XTP → PPi + XMP  (cytosol)
   Genes: peg.336

17. 5,10-methylenetetrahydrofolate:NADP+ oxidoreductase (rxn00907), EC 1.5.1.5
   NADP + 5-10-Methylenetetrahydrofolate ⇌ NADPH + 5-10-Methenyltetrahydrofolate  (cytosol)
   Genes: peg.1739 and peg.1740

18. Guanosine 5'-triphosphate pyrophosphohydrolase (rxn00301), EC 3.6.1.8
   H2O + GTP → PPi + GMP  (cytosol)
   Genes: peg.336

19. Inosine 5'-triphosphate pyrophosphohydrolase (rxn00514), EC 3.6.1.8
   H2O + ITP → PPi + IMP  (cytosol)
   Genes: peg.336

Genes: peg.1082, peg.2066, peg.2067, peg.336, peg.906, peg.1823, peg.2064, peg.1713, peg.1215, peg.1739, peg.1740, peg.1103, peg.1746, peg.868